KBase model GCF_000020985.1: Reactions with no subsystem (part 2 of 2)
Organism: Thermodesulfovibrio yellowstonii DSM 11347
188 reactions and 147 genes.

- NADPH + H+ + 15-methyl-trans-hexa-dec-2-enoyl-ACP => NADP + 15-methyl-hexa-decanoyl-ACP in the cytosol. 15-methyl-trans-hexa-dec-2-enoyl-ACP:NADP+ oxidoreductase (A-specific) (EC 1.3.1.0), no gene assigned.
- NADPH + H+ + 4-methyl-3-oxo-pentanoyl-ACP <=> NADP + 4-methyl-3-hydroxy-pentanoyl-ACP in the cytosol. 4-methyl-3-oxo-pentanoyl-ACP:NADP+ oxidoreductase (EC 1.1.1.0), encoded by THEYE_RS06185 [THEYE_A1253] and fabG [THEYE_A0101].
- NADPH + H+ + 4-methyl-3-oxo-hexanoyl-ACP <=> NADP + 4-methyl-3-hydroxy-hexanoyl-ACP in the cytosol. 4-methyl-3-oxo-hexanoyl-ACP:NADP+ oxidoreductase (EC 1.1.1.0), encoded by THEYE_RS06185 [THEYE_A1253] and fabG [THEYE_A0101].
- 4-methyl-3-hydroxy-hexanoyl-ACP => H2O + 4-methyl-trans-hex-2-enoyl-ACP in the cytosol. 4-methyl-3-hydroxy-hexanoyl-ACP hydro-lyase (EC 4.2.1.0), no gene assigned.
- NADPH + H+ + 4-methyl-trans-hex-2-enoyl-ACP => NADP + 4-methyl-hexanoyl-ACP in the cytosol. 4-methyl-trans-hex-2-enoyl-ACP:NADP+ oxidoreductase (A-specific) (EC 1.3.1.0), no gene assigned.
- Malonyl-acyl-carrierprotein- + 4-methyl-hexanoyl-ACP => CO2 + ACP + 6-methyl-3-oxo-octanoyl-ACP in the cytosol. 4-methyl-hexanoyl-ACP:malonyl-[acyl-carrier-protein] C-acyltransferase (decarboxylating) (EC 2.3.1.0), encoded by fabF [THEYE_A0103] and THEYE_RS07295 [THEYE_A1477].
- NADPH + H+ + 6-methyl-3-oxo-octanoyl-ACP <=> NADP + 6-methyl-3-hydroxy-octanoyl-ACP in the cytosol. 6-methyl-3-oxo-octanoyl-ACP:NADP+ oxidoreductase (EC 1.1.1.0), encoded by THEYE_RS06185 [THEYE_A1253] and fabG [THEYE_A0101].
- 6-methyl-3-hydroxy-octanoyl-ACP => H2O + 6-methyl-trans-oct-2-enoyl-ACP in the cytosol. 6-methyl-3-hydroxy-octanoyl-ACP hydro-lyase (EC 4.2.1.0), no gene assigned.
- NADPH + H+ + 6-methyl-trans-oct-2-enoyl-ACP => NADP + 6-methyl-octanoyl-ACP in the cytosol. 6-methyl-trans-oct-2-enoyl-ACP:NADP+ oxidoreductase (A-specific) (EC 1.3.1.0), no gene assigned.
- Malonyl-acyl-carrierprotein- + 6-methyl-octanoyl-ACP => CO2 + ACP + 8-methyl-3-oxo-decanoyl-ACP in the cytosol. 6-methyl-octanoyl-ACP:malonyl-[acyl-carrier-protein] C-acyltransferase (decarboxylating) (EC 2.3.1.0), encoded by fabF [THEYE_A0103] and THEYE_RS07295 [THEYE_A1477].
- NADPH + H+ + 8-methyl-3-oxo-decanoyl-ACP <=> NADP + 8-methyl-3-hydroxy-decanoyl-ACP in the cytosol. 8-methyl-3-oxo-decanoyl-ACP:NADP+ oxidoreductase (EC 1.1.1.0), encoded by THEYE_RS06185 [THEYE_A1253] and fabG [THEYE_A0101].
- 8-methyl-3-hydroxy-decanoyl-ACP => H2O + 8-methyl-trans-dec-2-enoyl-ACP in the cytosol. 8-methyl-3-hydroxy-decanoyl-ACP hydro-lyase (EC 4.2.1.0), no gene assigned.
- NADPH + H+ + 8-methyl-trans-dec-2-enoyl-ACP => NADP + 8-methyl-decanoyl-ACP in the cytosol. 8-methyl-trans-dec-2-enoyl-ACP:NADP+ oxidoreductase (A-specific) (EC 1.3.1.0), no gene assigned.
- Malonyl-acyl-carrierprotein- + 8-methyl-decanoyl-ACP => CO2 + ACP + 10-methyl-3-oxo-dodecanoyl-ACP in the cytosol. 8-methyl-decanoyl-ACP:malonyl-[acyl-carrier-protein] C-acyltransferase (decarboxylating) (EC 2.3.1.0), encoded by fabF [THEYE_A0103] and THEYE_RS07295 [THEYE_A1477].
- NADPH + H+ + 10-methyl-3-oxo-dodecanoyl-ACP <=> NADP + 10-methyl-3-hydroxy-dodecanoyl-ACP in the cytosol. 10-methyl-3-oxo-dodecanoyl-ACP:NADP+ oxidoreductase (EC 1.1.1.0), encoded by THEYE_RS06185 [THEYE_A1253] and fabG [THEYE_A0101].
- 10-methyl-3-hydroxy-dodecanoyl-ACP => H2O + 10-methyl-trans-dodec-2-enoyl-ACP in the cytosol. 10-methyl-3-hydroxy-dodecanoyl-ACP hydro-lyase (EC 4.2.1.0), no gene assigned.
- NADPH + H+ + 10-methyl-trans-dodec-2-enoyl-ACP => NADP + 10-methyl-dodecanoyl-ACP in the cytosol. 10-methyl-trans-dodec-2-enoyl-ACP:NADP+ oxidoreductase (A-specific) (EC 1.3.1.0), no gene assigned.
- Malonyl-acyl-carrierprotein- + 10-methyl-dodecanoyl-ACP => CO2 + ACP + 12-methyl-3-oxo-tetra-decanoyl-ACP in the cytosol. 10-methyl-dodecanoyl-ACP:malonyl-[acyl-carrier-protein] C-acyltransferase (decarboxylating) (EC 2.3.1.0), encoded by fabF [THEYE_A0103] and THEYE_RS07295 [THEYE_A1477].
- NADPH + H+ + 12-methyl-3-oxo-tetra-decanoyl-ACP <=> NADP + 12-methyl-3-hydroxy-tetra-decanoyl-ACP in the cytosol. 12-methyl-3-oxo-tetra-decanoyl-ACP:NADP+ oxidoreductase (EC 1.1.1.0), encoded by THEYE_RS06185 [THEYE_A1253] and fabG [THEYE_A0101].
- 12-methyl-3-hydroxy-tetra-decanoyl-ACP => H2O + 12-methyl-trans-tetra-dec-2-enoyl-ACP in the cytosol. 12-methyl-3-hydroxy-tetra-decanoyl-ACP hydro-lyase (EC 4.2.1.0), no gene assigned.
- NADPH + H+ + 12-methyl-trans-tetra-dec-2-enoyl-ACP => NADP + 12-methyl-tetra-decanoyl-ACP in the cytosol. 12-methyl-trans-tetra-dec-2-enoyl-ACP:NADP+ oxidoreductase (A-specific) (EC 1.3.1.0), no gene assigned.
- Malonyl-acyl-carrierprotein- + 12-methyl-tetra-decanoyl-ACP => CO2 + ACP + 14-methyl-3-oxo-hexa-decanoyl-ACP in the cytosol. 12-methyl-tetra-decanoyl-ACP:malonyl-[acyl-carrier-protein] C-acyltransferase (decarboxylating) (EC 2.3.1.0), encoded by fabF [THEYE_A0103] and THEYE_RS07295 [THEYE_A1477].
- NADPH + H+ + 14-methyl-3-oxo-hexa-decanoyl-ACP <=> NADP + 14-methyl-3-hydroxy-hexa-decanoyl-ACP in the cytosol. 14-methyl-3-oxo-hexa-decanoyl-ACP:NADP+ oxidoreductase (EC 1.1.1.0), encoded by THEYE_RS06185 [THEYE_A1253] and fabG [THEYE_A0101].
- 14-methyl-3-hydroxy-hexa-decanoyl-ACP => H2O + 14-methyl-trans-hexa-dec-2-enoyl-ACP in the cytosol. 14-methyl-3-hydroxy-hexa-decanoyl-ACP hydro-lyase (EC 4.2.1.0), no gene assigned.
- NADPH + H+ + 14-methyl-trans-hexa-dec-2-enoyl-ACP => NADP + 14-methyl-hexa-decanoyl-ACP in the cytosol. 14-methyl-trans-hexa-dec-2-enoyl-ACP:NADP+ oxidoreductase (A-specific) (EC 1.3.1.0), no gene assigned.
- => DNA replication in the cytosol. DNA replication, encoded by THEYE_RS03935 [THEYE_A0794] and THEYE_RS03495 [THEYE_A0703] and THEYE_RS01075 [THEYE_A0217] and THEYE_RS01080 [THEYE_A0218] and dnaG [THEYE_A1028] and dnaN [THEYE_A0016] and THEYE_RS01780 [THEYE_A0360] and dnaX [THEYE_A1068] and topA [THEYE_A1066] and smc [THEYE_A1993] and dnaA [THEYE_A0015] and ligA [THEYE_A2000] and gyrB [THEYE_A0017] and THEYE_RS01580 [THEYE_A0320] and scpB [THEYE_A1299] and gyrA [THEYE_A0041] and holB [THEYE_A0384] and THEYE_RS09255 [THEYE_A1872].
- H2O + gly-asp-L <=> Glycine + L-Aspartate in the cytosol. aminopeptidase (EC 3.4.13.18), encoded by map [THEYE_A1426] or THEYE_RS01995 [THEYE_A0401].
- H2O + Gly-Phe <=> Glycine + L-Phenylalanine in the cytosol. Gly-Phe aminopeptidase (EC 3.4.11.2), encoded by map [THEYE_A1426] or THEYE_RS01995 [THEYE_A0401].
- H2O + L-alanylglycine <=> Glycine + L-Alanine in the cytosol. aminopeptidase (EC 3.4.13.18), encoded by map [THEYE_A1426] or THEYE_RS01995 [THEYE_A0401].
- H2O + Gly-Tyr <=> Glycine + L-Tyrosine in the cytosol. Gly-Try aminopeptidase (EC 3.4.11.2), encoded by map [THEYE_A1426] or THEYE_RS01995 [THEYE_A0401].
- H2O + Gly-Gln <=> Glycine + L-Glutamine in the cytosol. aminopeptidase (EC 3.4.13.18), encoded by map [THEYE_A1426] or THEYE_RS01995 [THEYE_A0401].
- H2O + Gly-Cys <=> Glycine + L-Cysteine in the cytosol. Gly-Cys aminopeptidase (EC 3.4.11.2), encoded by map [THEYE_A1426] or THEYE_RS01995 [THEYE_A0401].
- H2O + gly-glu-L <=> L-Glutamate + Glycine in the cytosol. methionyl aminopeptidase, encoded by map [THEYE_A1426] or THEYE_RS01995 [THEYE_A0401].
- ATP + L-Glutamate + 10-Formyltetrahydrofolate => ADP + Phosphate + H+ + 10-Formyl-THF-L-glutamate in the cytosol. 10-Formyltetrahydrofolate:L-glutamate ligase (ADP-forming) (EC 6.3.2.12, 6.3.2.17), encoded by THEYE_RS02775 [THEYE_A0558].
- H2O + ala-L-glu-L <=> L-Glutamate + L-Alanine in the cytosol. methionyl aminopeptidase, encoded by map [THEYE_A1426] or THEYE_RS01995 [THEYE_A0401].
- 2-Oxoglutarate + 4-Hydroxy-L-glutamate <=> L-Glutamate + 4-Hydroxy-2-oxoglutarate in the cytosol. 4-Hydroxy-L-glutamate:2-oxoglutarate aminotransferase (EC 2.6.1.23), encoded by alaC [THEYE_A1985] and THEYE_RS01695 [THEYE_A0342].
- H2O + ala-L-Thr-L <=> L-Alanine + L-Threonine in the cytosol. methionyl aminopeptidase, encoded by map [THEYE_A1426] or THEYE_RS01995 [THEYE_A0401].
- H2O + Ala-Gln <=> L-Alanine + L-Glutamine in the cytosol. aminopeptidase (EC 3.4.13.18), encoded by map [THEYE_A1426] or THEYE_RS01995 [THEYE_A0401].
- H2O + ala-L-asp-L <=> L-Alanine + L-Aspartate in the cytosol. aminopeptidase (EC 3.4.13.18), encoded by map [THEYE_A1426] or THEYE_RS01995 [THEYE_A0401].
- H2O + Ala-His <=> L-Alanine + L-Histidine in the cytosol. aminopeptidase (EC 3.4.13.18), encoded by map [THEYE_A1426] or THEYE_RS01995 [THEYE_A0401].
- H2O + H+ + met-L-ala-L <=> L-Alanine + L-Methionine in the cytosol. methionyl aminopeptidase, encoded by map [THEYE_A1426] or THEYE_RS01995 [THEYE_A0401].
- H2O + Gly-Met <=> Glycine + L-Methionine in the cytosol. aminopeptidase (EC 3.4.13.18), encoded by map [THEYE_A1426] or THEYE_RS01995 [THEYE_A0401].
- H2O + Gly-Leu <=> Glycine + L-Leucine in the cytosol. Gly-Leu aminopeptidase (EC 3.4.11.2), encoded by map [THEYE_A1426] or THEYE_RS01995 [THEYE_A0401].
- H2O + gly-asn-L <=> Glycine + L-Asparagine in the cytosol. methionyl aminopeptidase, encoded by map [THEYE_A1426] or THEYE_RS01995 [THEYE_A0401].
- S-Adenosyl-homocysteine + H+ + 5-Methyltetrahydropteroyltri-L-glutamate <=> S-Adenosyl-L-methionine + Tetrahydropteroyltri-L-glutamate in the cytosol. Methyltransferase (EC 2.1.1.-), encoded by metE [THEYE_A0504].
- Malonyl-acyl-carrierprotein- + 4-methyl-pentanoyl-ACP => CO2 + ACP + 6-methyl-3-oxo-heptanoyl-ACP in the cytosol. 4-methyl-pentanoyl-ACP:malonyl-[acyl-carrier-protein] C-acyltransferase (decarboxylating) (EC 2.3.1.0), encoded by fabF [THEYE_A0103] and THEYE_RS07295 [THEYE_A1477].
- NADPH + H+ + 6-methyl-3-oxo-heptanoyl-ACP <=> NADP + 6-methyl-3-hydroxy-heptanoyl-ACP in the cytosol. 6-methyl-3-oxo-heptanoyl-ACP:NADP+ oxidoreductase (EC 1.1.1.0), encoded by THEYE_RS06185 [THEYE_A1253] and fabG [THEYE_A0101].
- NAD + TTP <=> NADP + H+ + dTDP in the cytosol. NAD kinase (dTTP) (EC 2.7.1.23), encoded by THEYE_RS03265 [THEYE_A0657].
- 24 UDP-N-acetylglucosamine + Palmitoyllipoteichoic acid (n=24), linked, unsubstituted <=> 24 UDP + Palmitoyllipoteichoic acid (n=24), linked, N-acetyl-D-glucosamine in the cytosol. palmitoyl-lipoteichoic acid synthesis (n=24), linked, N-acetylglucosamine substituted (EC 2.7.8.-), encoded by THEYE_RS02300 [THEYE_A0463].
- H2O + gly-pro-L => Glycine + L-Proline in the cytosol. methionyl aminopeptidase, encoded by map [THEYE_A1426] or THEYE_RS01995 [THEYE_A0401].
- O2 + 2 2-Methylbutyryl-CoA => 2 H2O + 2 Tiglyl-CoA in the cytosol. (S)-2-methylbutanoyl-CoA:oxygen 2,3-oxidoreductase (EC 1.3.99.2), encoded by THEYE_RS02820 [THEYE_A0567].
- Malonyl-acyl-carrierprotein- + 6-methyl-heptanoyl-ACP => CO2 + ACP + 8-methyl-3-oxo-nonanoyl-ACP in the cytosol. 6-methyl-heptanoyl-ACP:malonyl-[acyl-carrier-protein] C-acyltransferase (decarboxylating) (EC 2.3.1.0), encoded by fabF [THEYE_A0103] and THEYE_RS07295 [THEYE_A1477].
- NADPH + H+ + 8-methyl-3-oxo-nonanoyl-ACP <=> NADP + 8-methyl-3-hydroxy-nonanoyl-ACP in the cytosol. 8-methyl-3-oxo-nonanoyl-ACP:NADP+ oxidoreductase (EC 1.1.1.0), encoded by THEYE_RS06185 [THEYE_A1253] and fabG [THEYE_A0101].
- CO2 + Acetyl-CoA + H+ + Reducedferredoxin <=> CoA + Pyruvate + Oxidizedferredoxin in the cytosol. pyruvate ferredoxin oxidoreductase (EC 1.2.7.1), encoded by (THEYE_RS04485 [THEYE_A0908] and THEYE_RS04480 [THEYE_A0907]) or THEYE_RS04495 [THEYE_A0910] or porA [THEYE_A0909] or THEYE_RS04485 [THEYE_A0908].
- TPP + ALCTT <=> Pyruvate + 2-Hydroxyethyl-ThPP in the cytosol. 2-Acetolactate pyruvate-lyase (carboxylating) (EC 2.2.1.6), encoded by ilvN [THEYE_A1276] and ilvB [THEYE_A1275].
- 2-Oxobutyrate + 2-Hydroxyethyl-ThPP <=> TPP + 2-Aceto-2-hydroxybutanoate in the cytosol. (S)-2-Aceto-2-hydroxybutanoate pyruvate-lyase (carboxylating) (EC 2.2.1.6), encoded by ilvN [THEYE_A1276] and ilvB [THEYE_A1275].
- 24 UDP-N-acetylglucosamine + Anteisopentadecanoyllipoteichoic acid (n=24), linked, unsubstituted <=> 24 UDP + Anteisopentadecanoyllipoteichoic acid (n=24), linked, N-acetyl-D-glucosamine in the cytosol. anteisopentadecanoyl-lipoteichoic acid synthesis (n=24), linked, N-acetylglucosamine substituted (EC 2.7.8.-), encoded by THEYE_RS02300 [THEYE_A0463].
- ATP + H2CO3 + AIR => ADP + Phosphate + H+ + 5'-Phosphoribosyl-4-carboxy-5-aminoimidazole in the cytosol. NCAIR synthetase and NCAIR mutase, encoded by purE [THEYE_A0961].
- H2O + AIR <=> 0.5 O2 + Phosphate + H+ + Glycolaldehyde + Toxopyrimidine in the cytosol. 4-amino-5-hydroxymethyl-2-methylpyrimidine synthetase, encoded by thiC [THEYE_A0445].
- Acetyl-CoA + Carboxybiotin-carboxyl-carrier protein => Malonyl-CoA + Holo-[carboxylase] in the cytosol. Acetyl-CoA:carbon-dioxide ligase (ADP-forming) (EC 6.4.1.2), encoded by accD [THEYE_A0559] and THEYE_RS01575 [THEYE_A0319].
- H+ + dATP + GMP <=> GDP + dADP in the cytosol. guanylate kinase (GMP:dATP), encoded by gmk [THEYE_A0404].
- => RNA transcription in the cytosol. RNA transcription, encoded by THEYE_RS07015 [THEYE_A1421] and THEYE_RS05110 [THEYE_A1029] and trmD [THEYE_A0820] and THEYE_RS08865 [THEYE_A1794] and nusA [THEYE_A0697] and THEYE_RS04700 [THEYE_A0953] and rpoB [THEYE_A1347] and rpoC [THEYE_A1346].
- H2O + Ala-Leu => L-Alanine + L-Leucine in the cytosol. aminopeptidase (EC 3.4.13.18), encoded by map [THEYE_A1426] or THEYE_RS01995 [THEYE_A0401].
- => Protein biosynthesis in the cytosol. Protein biosynthesis, encoded by rplN [THEYE_A1436] and rpsJ [THEYE_A1447] and rplW [THEYE_A1444] and rpsQ [THEYE_A1437] and rpmA [THEYE_A0434] and gatB [THEYE_A1151] and rplA [THEYE_A1350] and rplF [THEYE_A1431] and pheT [THEYE_A1416] and rpsP [THEYE_A0818] and rplC [THEYE_A1446] and THEYE_RS07080 [THEYE_A1433] and rpsI [THEYE_A1633] and rpsU [THEYE_A1026] and rplE [THEYE_A1434] and argS [THEYE_A0628] and ileS [THEYE_A0654] and rpsC [THEYE_A1440] and THEYE_RS10360 [THEYE_A2100] and gatA [THEYE_A1150] and rpsO [THEYE_A1826] and rpsR [THEYE_A0795] and leuS [THEYE_A1204] and hisS [THEYE_A1796] and THEYE_RS02485 [THEYE_A0502] and lysS [THEYE_A1233] and cysS [THEYE_A1975] and rplS [THEYE_A0821] and rpsK [THEYE_A1423] and metG [THEYE_A0382] and tyrS [THEYE_A0276] and rpsD [THEYE_A1422] and rpsF [THEYE_A0793] and rplP [THEYE_A1439] and rplX [THEYE_A1435] and rpsT [THEYE_A1255] and THEYE_RS04370 [THEYE_A0884] and rplB [THEYE_A1443] and rplO [THEYE_A1428] and rplL [THEYE_A1348] and rplM [THEYE_A1634] and tilS [THEYE_A0896] and rpsH [THEYE_A1432] and rplD [THEYE_A1445] and rplU [THEYE_A0435] and rplI [THEYE_A0336] and rpsI [THEYE_A1581] and fmt [THEYE_A0328] and rpsS [THEYE_A1442] and rpsE [THEYE_A1429] and rplQ [THEYE_A1420] and thrS [THEYE_A1229] and rpmF [THEYE_A1479] and rpmC [THEYE_A1438] and rplV [THEYE_A1441] and rplR [THEYE_A1430] and gltX [THEYE_A2003] and pheS [THEYE_A1417] and rpmH [THEYE_A1226] and aspS [THEYE_A0617] and rplM [THEYE_A1582] and rpsM [THEYE_A1424] and glyS [THEYE_A2099] and rpsG [THEYE_A1450] and rpmI [THEYE_A1227] and serS [THEYE_A0018] and rpmE [THEYE_A0367] and rpmB [THEYE_A1883] and rpsB [THEYE_A1541] and rplT [THEYE_A1418] and rplJ [THEYE_A1349] and rpsL [THEYE_A1451] and trpS [THEYE_A1735] and gatC [THEYE_A1873] and alaS [THEYE_A0536].
- Malonyl-acyl-carrierprotein- + 12-methyl-tridecanoyl-ACP => CO2 + ACP + 14-methyl-3-oxo-pentadecanoyl-ACP in the cytosol. 12-methyl-tridecanoyl-ACP:malonyl-[acyl-carrier-protein] C-acyltransferase (decarboxylating) (EC 2.3.1.0), encoded by fabF [THEYE_A0103] and THEYE_RS07295 [THEYE_A1477].
- NADPH + H+ + 14-methyl-3-oxo-pentadecanoyl-ACP <=> NADP + 14-methyl-3-hydroxy-pentadecanoyl-ACP in the cytosol. 14-methyl-3-oxo-pentadecanoyl-ACP:NADP+ oxidoreductase (EC 1.1.1.0), encoded by THEYE_RS06185 [THEYE_A1253] and fabG [THEYE_A0101].
- ALCTT <=> 2-Oxo-3-hydroxyisovalerate in the cytosol. 2-Acetolactate methylmutase (EC 5.4.99.3), encoded by ilvC [THEYE_A0653].
- hexadecanoyl-acp + Malonyl-acyl-carrierprotein- => CO2 + ACP + 3-Oxooctodecanoyl-ACP in the cytosol. 3-Oxooctodecanoyl-ACP:malonyl-[acyl-carrier-protein] C-acyltransferase (decarboxylating) (EC 2.3.1.0), encoded by fabF [THEYE_A0103] and THEYE_RS07295 [THEYE_A1477].
- NADPH + H+ + 3-Oxooctodecanoyl-ACP <=> NADP + 3-Hydroxyoctodecanoyl-ACP in the cytosol. 3-Hydroxyoctodecanoyl-ACP:NADP+ oxidoreductase (EC 1.1.1.0), encoded by THEYE_RS06185 [THEYE_A1253] and fabG [THEYE_A0101].
- 24 UDP-N-acetylglucosamine + Isopentadecanoyllipoteichoic acid (n=24), linked, unsubstituted <=> 24 UDP + Isopentadecanoyllipoteichoic acid (n=24), linked, N-acetyl-D-glucosamine in the cytosol. isopentadecanoyl-lipoteichoic acid synthesis (n=24), linked, N-acetylglucosamine substituted (EC 2.7.8.-), encoded by THEYE_RS02300 [THEYE_A0463].
- H2O + 5-Hydroxyisourate => CO2 + H+ + (R)-Allantoin in the cytosol. rxn04132, no gene assigned.
- 24 UDP-N-acetylglucosamine + Isoheptadecanoyllipoteichoic acid (n=24), linked, unsubstituted <=> 24 UDP + Isoheptadecanoyllipoteichoic acid (n=24), linked, N-acetyl-D-glucosamine in the cytosol. isoheptadecanoyl-lipoteichoic acid synthesis (n=24), linked, N-acetylglucosamine substituted (EC 2.7.8.-), encoded by THEYE_RS02300 [THEYE_A0463].
- H2O + alpha-Methyl-D-glucoside <=> D-Glucose + Methanol in the cytosol. beta-glucosidase (methyl-alpha-D-glucoside) (EC 3.2.1.21), encoded by THEYE_RS08840 [THEYE_A1789].
- H2O + beta-Methylglucoside <=> D-Glucose + Methanol in the cytosol. beta-glucosidase (EC 3.2.1.21), encoded by THEYE_RS08840 [THEYE_A1789].
- H2O + Glycerone-phosphate => Phosphate + Glycerone in the cytosol. Glycerone phosphate phosphohydrolase (alkaline optimum) (EC 3.1.3.1, 3.1.3.2), encoded by THEYE_RS08805 [THEYE_A1782].
- H+ + Glycerol-3-phosphate + Palmitoyl-CoA => CoA + 1-hexadecanoyl-sn-glycerol 3-phosphate in the cytosol. glycerol-3-phosphate: acyl-coa acyltransferase (16:0) (EC 2.3.1.15), encoded by plsX [THEYE_A1478] and plsY [THEYE_A0221].
- Palmitoyl-CoA + 1-hexadecanoyl-sn-glycerol 3-phosphate => CoA + 1,2-dihexadecanoyl-sn-glycerol 3-phosphate in the cytosol. palmitoyl-1-acylglycerol-3-phosphate O-acyltransferase (EC 2.3.1.51), encoded by THEYE_RS01085 [THEYE_A0219].
- D-glucose-6-phosphate <=> D-fructose-6-phosphate in the cytosol. D-glucose-6-phosphate aldose-ketose-isomerase (EC 5.3.1.9), encoded by THEYE_RS00745 [THEYE_A0152].
- 24 UDP-N-acetylglucosamine + Stearoyllipoteichoic acid (n=24), linked, unsubstituted <=> 24 UDP + Stearoyllipoteichoic acid (n=24), linked, N-acetyl-D-glucosamine in the cytosol. stearoyl-lipoteichoic acid synthesis (n=24), linked, N-acetylglucosamine substituted (EC 2.7.8.-), encoded by THEYE_RS02300 [THEYE_A0463].
- NAD + Dihydrolipoamide <=> NADH + H+ + Lipoamide in the cytosol. Dihydrolipoamide:NAD+ oxidoreductase (EC 1.8.1.4), encoded by lpdA [THEYE_A1006].
- 24 UDP-N-acetylglucosamine + Isohexadecanoyllipoteichoic acid (n=24), linked, unsubstituted <=> 24 UDP + Isohexadecanoyllipoteichoic acid (n=24), linked, N-acetyl-D-glucosamine in the cytosol. isohexadecanoyl-lipoteichoic acid synthesis (n=24), linked, N-acetylglucosamine substituted (EC 2.7.8.-), encoded by THEYE_RS02300 [THEYE_A0463].
- Phosphate + Glycogen <=> Glucose-1-phosphate + glycogen(n-1) in the cytosol. 1,4-alpha-glucan-branching enzyme, encoded by glgP [THEYE_A1257].
- H2O + 5-Hydroxyisourate => CO2 + H+ + Allantoin in the cytosol. rxn04133, no gene assigned.
- Malonyl-acyl-carrierprotein- + 8-methyl-nonanoyl-ACP => CO2 + ACP + 10-methyl-3-oxo-undecanoyl-ACP in the cytosol. 8-methyl-nonanoyl-ACP:malonyl-[acyl-carrier-protein] C-acyltransferase (decarboxylating) (EC 2.3.1.0), encoded by fabF [THEYE_A0103] and THEYE_RS07295 [THEYE_A1477].
- NADPH + H+ + 10-methyl-3-oxo-undecanoyl-ACP <=> NADP + 10-methyl-3-hydroxy-undecanoyl-ACP in the cytosol. 10-methyl-3-oxo-undecanoyl-ACP:NADP+ oxidoreductase (EC 1.1.1.0), encoded by THEYE_RS06185 [THEYE_A1253] and fabG [THEYE_A0101].
- H2O2 + trdrd => 2 H2O + trdox in the cytosol. hydrogen peroxide reductase (thioredoxin) (EC 1.11.1.-), encoded by trxA [THEYE_A1926].
- 24 UDP-N-acetylglucosamine + Myristoyllipoteichoic acid (n=24), linked, unsubstituted <=> 24 UDP + Myristoyllipoteichoic acid (n=24), linked, N-acetyl-D-glucosamine in the cytosol. myristoyl-lipoteichoic acid synthesis (n=24), linked, N-acetylglucosamine substituted (EC 2.7.8.-), encoded by THEYE_RS02300 [THEYE_A0463].
- O2 + 2 Isobutyryl-CoA => 2 H2O + 2 Methacrylyl-CoA in the cytosol. 2-Methylpropanoyl-CoA:oxygen 2,3-oxidoreductase (EC 1.3.99.2), encoded by THEYE_RS02820 [THEYE_A0567].
- 24 UDP-N-acetylglucosamine + Isotetradecanoyllipoteichoic acid (n=24), linked, unsubstituted <=> 24 UDP + Isotetradecanoyllipoteichoic acid (n=24), linked, N-acetyl-D-glucosamine in the cytosol. isotetradecanoyl-lipoteichoic acid synthesis (n=24), linked, N-acetylglucosamine substituted (EC 2.7.8.-), encoded by THEYE_RS02300 [THEYE_A0463].
- Malonyl-acyl-carrierprotein- + 10-methyl-undecanoyl-ACP => CO2 + ACP + 12-methyl-3-oxo-tridecanoyl-ACP in the cytosol. 10-methyl-undecanoyl-ACP:malonyl-[acyl-carrier-protein] C-acyltransferase (decarboxylating) (EC 2.3.1.0), encoded by fabF [THEYE_A0103] and THEYE_RS07295 [THEYE_A1477].
- NADPH + H+ + 12-methyl-3-oxo-tridecanoyl-ACP <=> NADP + 12-methyl-3-hydroxy-tridecanoyl-ACP in the cytosol. 12-methyl-3-oxo-tridecanoyl-ACP:NADP+ oxidoreductase (EC 1.1.1.0), encoded by THEYE_RS06185 [THEYE_A1253] and fabG [THEYE_A0101].
- 2 Phosphatidylglycerol dioctadecanoyl => Glycerol + Stearoylcardiolipin (B. subtilis) in the cytosol. stearoyl-cardiolipin synthase, no gene assigned.
- CO2 + Succinate + Uridine => O2 + 2-Oxoglutarate + Deoxyuridine in the cytosol. 2-Deoxyuridine,2-oxoglutarate:oxygen oxidoreductase (2'-hydroxylating) (EC 1.14.11.3), no gene assigned.
- 2-Oxoglutarate + H+ + Isochorismate => CO2 + Pyruvate + SHCHC in the cytosol. menaquinone biosynthesis protein-related (EC 2.5.1.64, 4.1.1.71, 4.1.3.-), no gene assigned.
- NAD + 4-Hydroxy-benzylalcohol => NADH + H+ + p-Hydroxybenzaldehyde in the cytosol. 4-hydroxy-benzyl-alcohol dehydrogenase, no gene assigned.
- O2 + 2-Octaprenyl-6-methoxyphenol => H2O + 2-Octaprenyl-6-methoxy-1,4-benzoquinone in the cytosol. 2-octaprenyl-6-methoxyphenol hydroxylase, no gene assigned.
- Isopentenyldiphosphate + all-trans-Heptaprenyl diphosphate => PPi + H+ + Farnesylfarnesylgeraniol in the cytosol. rxn12008 (EC 2.5.1.-), no gene assigned.
- H+ + 5-Methylthioadenosine + L-Homoserine => H2O + S-Adenosyl-L-methionine in the cytosol. S-Adenosyl-L-methionine hydrolase (EC 3.3.1.2), no gene assigned.
- O2 + 2 2-Octaprenylphenol => 2 2-Octaprenyl-6-hydroxyphenol in the cytosol. 2-octaprenylphenol hydroxylase, no gene assigned.
- H2O + Adenosine 3-5-bisphosphate => Phosphate + AMP in the cytosol. Adenosine 3',5'-bisphosphate 3'-phosphohydrolase (EC 3.1.3.7), no gene assigned.